O-Antigen repeat unit biosynthesis - Escherichia coli O7:K1 IAI39 (ExPEC)
KEGG pathway ect00542
Organism: Escherichia coli O7:K1 IAI39 (ExPEC) (Prokaryotes > Bacteria > Enterobacteria > Escherichia)
Genes are placed on KEGG's reference pathway by orthology. The organism may not use every step.
Class: Metabolism > Glycan biosynthesis and metabolism

## Genes
rfe (ECIAI39_3003): UDP-GlcNAc:undecaprenylphosphate GlcNAc-1-phosphate transferase [K02851; EC 2.7.8.33, 2.7.8.35]
wbbD (ECIAI39_0985): UDP-Gal:GlcNAc alpha-pyrophosphate-R beta 1,3-galactosyltransferase [K18788; EC 2.4.1.303]
wbbC (ECIAI39_0984): glycosyltransferase WbbC [K23199]
wbbA (ECIAI39_0981): glycosyltransferase WbbA [K23197]
wbbB (ECIAI39_0982): component WbbB of exported sugar polymer [K23198]
